iCTH664 (maranasgroup/iCTH669): Cofactor and Prosthetic Group Biosynthesis
Organism: an organism or community that the file does not name
65 reactions and 77 genes.
The model file names no subsystems; reactions are grouped by the subsystem or pathway that their identifiers have in BiGG, VMH, KEGG or MetaCyc, so a group may be only a fragment of its pathway.

1. Porphobilinogen synthase, EC 4.2.1.24
   2 5 Aminolevulinate c -> 2 H2O_c + H plus c + Porphobilinogen_c  (cytosol)
   Genes: GenBank_Porphobilinogen_synthase_Clo1313_0112

2. Hydroxymethylbilane synthase, EC 2.5.1.61
   H2O_c + 4 Porphobilinogen_c -> Hydroxymethylbilane_c + 4 NH3_c  (cytosol)
   Genes: GenBank_porphobilinogen_deaminase_Clo1313_0110

3. Guanosine-3',5'-bis(diphosphate) 3'-diphosphatase, EC 3.1.7.2
   H2O_c + Guanosine 3 5 bisdiphosphate c -> GDP_c + PPi_c  (cytosol)
   Genes: GenBank_pppGpp_synthetase_I,_SpoT/RelA_Clo1313_0909

4. Adenosyl cobinamide phosphate guanyltransferase, EC 2.7.7.62, 2.7.1.156
   Adenosyl cobinamide phosphate c + GTP_c <-> Adenosylcobinamide GDP c + PPi_c  (cytosol)
   Genes: GenBank_Adenosylcobinamide__phosphate_guanylyltransferase_Clo1313_0702

5. Adenosylcobalamin 5'-phosphate synthase, EC 2.7.8.26
   Adenosylcobinamide GDP c + alpha Ribazole c -> adenosylcobalamine aka vitain b12 aka coenzyme b12 + GMP_c + H plus c  (cytosol)
   Genes: GenBank_cobalamin_5'__phosphate_synthase_Clo1313_0703

6. Nicotinamide-nucleotide adenylyltransferase, EC 2.7.7.1, 2.7.7.18
   ATP_c + H plus c + Nicotinamide ribonucleotide c -> NAD_c + PPi_c  (cytosol)
   Genes: GenBank_nicotinate_nicotinamide_nucleotide_adenylyltransferase_Clo1313_1016

7. NAD kinase, EC 2.7.1.22
   ATP_c + NAD_c -> ADP_c + H plus c + NADP_c  (cytosol)
   Genes: GenBank_cytidyltransferase__related_domain_protein_Clo1313_0365

8. FMN adenylyltransferase, EC 2.7.7.2
   ATP_c + H plus c + FMN_c -> FAD_c + PPi_c  (cytosol)
   Genes: GenBank_riboflavin_biosynthesis_protein_RibF_Clo1313_1229

9. GTP diphosphokinase, EC 2.7.6.5
   ATP_c + GTP_c <-> AMP_c + Guanosine 5 triphosphate 3 diphosphate c + H plus c  (cytosol)
   Genes: GenBank_pppGpp_synthetase_I,_SpoT/RelA_Clo1313_0909

10. Guanosine-5'-triphosphate,3'-diphosphate diphosphatase, EC 3.6.1.11, 3.6.1.40
   Guanosine 5 triphosphate 3 diphosphate c + H2O_c -> Phosphate_c + Guanosine 3 5 bisdiphosphate c + H plus c  (cytosol)
   Genes: GenBank_Ppx/GppA_phosphatase_Clo1313_0165

11. Aspartate 1-decarboxylase, EC 4.1.1.11, 4.1.1.15
   L Aspartate c + H plus c -> beta Alanine c + CO2_c  (cytosol)
   Genes: GenBank_aspartate_1__decarboxylase_Clo1313_1318

12. Pantothenate synthase, EC 6.3.2.1
   beta Alanine c + ATP_c + Pantoate_c -> AMP_c + H plus c + R-pantothenate + PPi_c  (cytosol)
   Genes: GenBank_pantoate/beta__alanine_ligase_Clo1313_1317

13. Dihydrofolate reductase, EC 1.5.1.3
   Dihydrofolate_c + H plus c + NADPH_c -> NADP_c + Tetrahydrofolate_c  (cytosol)
   Genes: GenBank_dihydrofolate_reductase_region_Clo1313_1031 or GenBank_dipicolinate_synthase_subunit_A_Clo1313_1801

14. Sirohydrochlorin ferrochelatase, EC 4.99.1.4
   2 H plus c + Siroheme_c <-> Fe2 plus c + Sirochlorin_c  (cytosol)
   Genes: GenBank_siroheme_synthase_Clo1313_0109

15. 8-amino-7-oxononanoate synthase, EC 2.3.1.47
   L Alanine c + H plus c + Pimeloyl CoA c <-> 8 Amino 7 oxononanoate c + CO2_c + CoA_c  (cytosol)
   Genes: GenBank_8__amino__7__oxononanoate_synthase_Clo1313_2210

16. Adenosylmethionine-8-amino-7-oxononanoate transaminase, EC 2.6.1.62
   8 Amino 7 oxononanoate c + S Adenosyl L methionine c <-> S Adenosyl 4 methylthio 2 oxobutanoate c + 7 8 Diaminononanoate c  (cytosol)
   Genes: GenBank_adenosylmethionine__8__amino__7__oxononanoate_aminotransferase_Clo1313_2207

17. Dethiobiotin synthase, EC 6.3.3.3
   ATP_c + CO2_c + 7 8 Diaminononanoate c -> ADP_c + Dethiobiotin_c + 3 H plus c + Phosphate_c  (cytosol)
   Genes: GenBank_dethiobiotin_synthase_Clo1313_2211

18. Phosphopantothenoylcysteine decarboxylase, EC 4.1.1.36
   R 4 Phosphopantothenoyl L cysteine c + H plus c -> CO2_c + Phosphopantetheine_c  (cytosol)
   Genes: GenBank_phosphopantothenoylcysteine_decarboxylase/phosphopantothenate/cysteine_ligase_Clo1313_0943

19. Nicotinate-nucleotide diphosphorylase (carboxylating), EC 2.4.2.19
   H plus c + 5-Phospho-alpha-D-ribose 1-diphosphate + Quinolinate_c -> CO2_c + Nicotinate ribonucleotide c + PPi_c  (cytosol)
   Genes: GenBank_nicotinate__nucleotide_pyrophosphorylase_Clo1313_3017

20. Nicotinate-nucleotide dimethylbenzimidazole phosphoribosyltransferase, EC 2.4.2.21
   Dimethylbenzimidazole_c + Nicotinate ribonucleotide c -> alpha Ribazole 5 phosphate c + H plus c + Niacin_c  (cytosol)
   Genes: GenBank_nicotinate__nucleotide/dimethylbenzimidazole_phosphoribosyltransferase_Clo1313_0960

21. Alpha-ribazole 5-phosphate phosphatase, EC 3.1.3.73
   alpha Ribazole 5 phosphate c + H2O_c -> Phosphate_c + alpha Ribazole c  (cytosol)
   Genes: GenBank_Phosphoglycerate_mutase_Clo1313_1517 or GenBank_Phosphoglycerate_mutase_Clo1313_1271 or GenBank_alpha__ribazole_phosphatase_Clo1313_0704 or GenBank_Phosphoglycerate_mutase_Clo1313_0080

22. 5-amino-6-(5-phosphoribosylamino)uracil reductase, EC 1.1.1.193
   5 Amino 6 5 phosphoribosylaminouracil c + H plus c + NADPH_c -> 5 Amino 6 5 phosphoribitylaminouracil c + NADP_c  (cytosol)
   Genes: GenBank_riboflavin_biosynthesis_protein_RibD_Clo1313_2127

23. pyrimidine phosphatase, EC 3.1.3.104, 3.1.3.-
   5 Amino 6 5 phosphoribitylaminouracil c + H2O_c -> 4 1 D Ribitylamino 5 aminouracil c + Phosphate_c  (cytosol)
   Genes: GenBank_polynucleotide_adenylyltransferase/metal_dependent_phosphohydrolase_Clo1313_0859 or GenBank_HAD_superfamily_subfamily_IIIA_phosphatase,_TIGR01668_Clo1313_1365 or GenBank_CBS_domain_containing_protein_Clo1313_1539

24. Diaminohydroxyphosphoribosylaminopryrimidine deaminase (25drapp), EC 3.5.4.26
   2 5 Diamino 6 5 phosphoribosylamino 4 pyrimidineone c + H2O_c + H plus c -> 5 Amino 6 5 phosphoribosylaminouracil c + NH3_c  (cytosol)
   Genes: GenBank_riboflavin_biosynthesis_protein_RibD_Clo1313_2127

25. Glutamyl-tRNA reductase, EC 1.2.1.70
   L Glutamyl tRNA Glu c + H plus c + NADPH_c -> L Glutamate1 semialdehyde c + NADP_c + tRNA Glu c  (cytosol)
   Genes: GenBank_Glutamyl__tRNA_reductase_Clo1313_0108

26. Glutamate-1-semialdehyde aminotransferase, EC 5.4.3.8
   5 Aminolevulinate c <-> L Glutamate1 semialdehyde c  (cytosol)
   Genes: GenBank_glutamate__1__semialdehyde__2,1__aminomutase_Clo1313_0113

27. Glutamyl-tRNA synthetase, EC 6.1.1.17, 6.1.1.24
   ATP_c + L Glutamate c + tRNA Glu c -> AMP_c + L Glutamyl tRNA Glu c + PPi_c  (cytosol)
   Genes: GenBank_glutamyl__tRNA_synthetase_Clo1313_1578

28. Adenosyl cobinamide kinase, EC 2.7.1.156
   Adenosyl cobinamide c + ATP_c + 2 H plus c -> Adenosyl cobinamide phosphate c + ADP_c  (cytosol)
   Genes: GenBank_Adenosylcobinamide__phosphate_guanylyltransferase_Clo1313_0702

29. 1-deoxy-D-xylulose 5-phosphate synthase, EC 2.2.1.7
   Glyceraldehyde3 phosphate c + H plus c + Pyruvate_c -> CO2_c + 1 deoxy D xylulose5 phosphate c  (cytosol)
   Genes: GenBank_deoxyxylulose__5__phosphate_synthase_Clo1313_1393

30. 1-hydroxy-2-methyl-2-(E)-butenyl 4-diphosphate reductase (ipdp), EC 1.17.1.2
   1 Hydroxy 2 methyl 2 butenyl 4 diphosphate c + 2 H plus c + NADH_c -> H2O_c + Isopentenyl diphosphate c + NAD_c  (cytosol)
   Genes: GenBank_hydroxymethylbutenyl_pyrophosphate_reductase_Clo1313_1510

31. GTP cyclohydrolase II (25drapp), EC 3.5.4.25
   GTP_c + 3 H2O_c -> 2 5 Diamino 6 5 phosphoribosylamino 4 pyrimidineone c + Formate_c + 2 H plus c + PPi_c  (cytosol)
   Genes: GenBank_3,4__dihydroxy__2__butanone_4__phosphate_synthase_Clo1313_2125

32. 1-hydroxy-2-methyl-2-(E)-butenyl 4-diphosphate reductase (dmpp), EC 1.17.1.2
   1 Hydroxy 2 methyl 2 butenyl 4 diphosphate c + H plus c + NADH_c -> DMAPP_c + H2O_c + NAD_c  (cytosol)
   Genes: GenBank_hydroxymethylbutenyl_pyrophosphate_reductase_Clo1313_1510

33. Dimethylallyltranstransferase, EC 2.5.1.1
   DMAPP_c + Isopentenyl diphosphate c -> Geranyl diphosphate c + H plus c + PPi_c  (cytosol)
   Genes: GenBank_Polyprenyl_synthetase_Clo1313_1390

34. Geranyltranstransferase, EC 2.5.1.10
   Geranyl diphosphate c + Isopentenyl diphosphate c -> Farnesyldiphosphate_c + PPi_c  (cytosol)
   Genes: GenBank_Polyprenyl_synthetase_Clo1313_1390

35. Undecaprenyl diphosphate synthase, EC 2.5.1.31
   Farnesyldiphosphate_c + 8 Isopentenyl diphosphate c -> 8 H plus c + 8 PPi_c + Bactoprenyl diphosphate c  (cytosol)
   Genes: GenBank_undecaprenyl_diphosphate_synthase_Clo1313_1214

36. 2-dehydropantoate 2-reductase, EC 1.1.1.169
   2 Dehydropantoate c + H plus c + NADPH_c -> NADP_c + Pantoate_c  (cytosol)

37. Octaprenyl pyrophosphate synthase, EC 2.5.1.90
   Farnesyldiphosphate_c + 5 Isopentenyl diphosphate c -> 5 H plus c + Farnesylfarnesylgeraniol_c + 5 PPi_c  (cytosol)
   Genes: GenBank_Polyprenyl_synthetase_Clo1313_1673

38. 1,4-dihydroxy-2-naphthoate octaprenyltransferase, EC 2.5.1.74
   1 4 Dihydroxy 2 naphthoate c + Farnesylfarnesylgeraniol_c -> 2dmmq7_c + CO2_c + H plus c + PPi_c  (cytosol)
   Genes: GenBank_UbiA_prenyltransferase_Clo1313_0592

39. 3-methyl-2-oxobutanoate hydroxymethyltransferase, EC 2.1.2.11
   3 Methyl 2 oxobutanoate c + H2O_c + 5 10 Methylenetetrahydrofolate c -> 2 Dehydropantoate c + Tetrahydrofolate_c  (cytosol)
   Genes: GenBank_3__methyl__2__oxobutanoate_hydroxymethyltransferase_Clo1313_1316

40. Nicotinic acid mononucleotide pyrophosphorylase, EC 2.4.2.11, 6.3.4.21
   ATP_c + H2O_c + Niacin_c + 5-Phospho-alpha-D-ribose 1-diphosphate -> ADP_c + H plus c + Nicotinate ribonucleotide c + Phosphate_c + PPi_c  (cytosol)
   Genes: GenBank_nicotinate_phosphoribosyltransferase_Clo1313_1082

41. 4-Hydroxy-L-threonine synthase, EC 4.2.3.1
   H2O_c + 4 Phosphonooxy threonine c -> 4 Hydroxy L threonine c + Phosphate_c  (cytosol)
   Genes: GenBank_threonine_synthase_Clo1313_0867

42. Erythrose 4-phosphate dehydrogenase, EC 1.2.1.72
   D Erythrose4 phosphate c + H2O_c + NAD_c -> 4 Phosphoerythronate c + 2 H plus c + NADH_c  (cytosol)

43. Erythronate 4-phosphate (4per) dehydrogenase, EC 1.1.1.290
   4 Phosphoerythronate c + NAD_c -> H plus c + NADH_c + 2 Oxo 3 hydroxy 4 phosphobutanoate c  (cytosol)

44. O-Phospho-4-hydroxy-L-threonine:2-oxoglutarate aminotransferase, EC 2.6.1.52
   2 Oxoglutarate c + 4 Phosphonooxy threonine c <-> L Glutamate c + 2 Oxo 3 hydroxy 4 phosphobutanoate c  (cytosol)
   Genes: GenBank_phosphoserine_aminotransferase_Clo1313_1931

45. Dihydrofolate synthase, EC 6.3.2.12, 6.3.2.17
   ATP_c + Dihydropteroate_c + L Glutamate c -> ADP_c + Dihydrofolate_c + H plus c + Phosphate_c  (cytosol)
   Genes: GenBank_FolC_bifunctional_protein_Clo1313_0864

46. GTP cyclohydrolase I, EC 3.5.4.16
   GTP_c + H2O_c -> 7 8 Dihydroneopterin 3 triphosphate c + Formate_c  (cytosol)
   Genes: GenBank_GTP_cyclohydrolase_I_Clo1313_2876

47. Pimeloyl-[ACP] methyl ester esterase, EC 3.1.1.85
   Pimeloyl-[acyl-carrier protein] methyl ester + H2O_c <-> Methanol_c + Pimeloyl-[acyl-carrier protein]  (cytosol)
   Genes: GenBank_Carboxylesterase_Clo1313_2209

48. glutaryl-acp-methyl-ester:malonyl-ACP c-acetyltranferase (decarboxylating), EC 2.3.1.47
   Pimeloyl-[acyl-carrier protein] + L Alanine c -> 8 Amino 7 oxononanoate c + acyl carrier protein (ACP) + CO2_c  (cytosol)
   Genes: GenBank_8__amino__7__oxononanoate_synthase_Clo1313_2210

49. Sirohydrochlorin dehydrogenase (NAD), EC 1.3.1.76
   NAD_c + Dihydrosirohydrochlorin C42H40N4O16 -> 2 H plus c + NADH_c + Sirochlorin_c  (cytosol)
   Genes: GenBank_siroheme_synthase_Clo1313_0109

50. Acyl-carrier protein synthase, EC 2.7.8.7, 2.7.8.-
   apo ACP c + CoA_c -> acyl carrier protein (ACP) + H plus c + Adenosine 3 5 bisphosphate c  (cytosol)
   Genes: GenBank_4'__phosphopantetheinyl_transferase_Clo1313_1486

51. Pantothenate kinase, EC 2.7.1.33
   ATP_c + R-pantothenate -> 4 phosphopantothenate c + ADP_c + H plus c  (cytosol)
   Genes: GenBank_putative_transcriptional_acitvator,_Baf_family_Clo1313_0175

52. Phosphopantothenate-cysteine ligase, EC 6.3.2.5
   4 phosphopantothenate c + CTP_c + L Cysteine c -> R 4 Phosphopantothenoyl L cysteine c + CMP_c + H plus c + PPi_c  (cytosol)
   Genes: GenBank_phosphopantothenoylcysteine_decarboxylase/phosphopantothenate/cysteine_ligase_Clo1313_0943

53. Dephospho-CoA kinase, EC 2.7.1.24
   ATP_c + Dephospho CoA c -> ADP_c + CoA_c + H plus c  (cytosol)
   Genes: GenBank_dephospho__CoA_kinase_Clo1313_1335

54. Ribosylnicotinamide kinase, EC 2.7.1.22
   ATP_c + N Ribosylnicotinamide c -> ADP_c + H plus c + Nicotinamide ribonucleotide c  (cytosol)
   Genes: GenBank_cytidyltransferase__related_domain_protein_Clo1313_0365

55. Uroporphyrinogen methyltransferase, EC 2.1.1.107
   2 S Adenosyl L methionine c + UroporphyrinogenIII_c -> 2 S Adenosyl homocysteine c + H plus c + Dihydrosirohydrochlorin C42H40N4O16  (cytosol)
   Genes: GenBank_uroporphyrin__III_C__methyltransferase_Clo1313_0111

56. Dihydroneopterin aldolase reversible, EC 4.1.2.25
   Dihydroneopterin_c -> 6 hydroxymethyl dihydropterin c + Glycolaldehyde_c  (cytosol)
   Genes: GenBank_dihydroneopterin_aldolase_Clo1313_0169

57. Quinolinate synthase, EC 2.5.1.72
   Glycerone phosphate c + Iminoaspartate_c -> 2 H2O_c + H plus c + Phosphate_c + Quinolinate_c  (cytosol)
   Genes: GenBank_quinolinate_synthetase_complex,_A_subunit_Clo1313_3019

58. 4-(cytidine 5'-diphospho)-2-C-methyl-D-erythritol kinase, EC 2.7.1.148
   4 cytidine5 diphospho 2 C methyl D erythritol c + ATP_c -> 2 phospho 4 cytidine5 diphospho 2 C methyl D erythritol c + ADP_c + H plus c  (cytosol)
   Genes: GenBank_4__diphosphocytidyl__2C__methyl__D__erythritol_kinase_Clo1313_0034

59. Oxygen Independent coproporphyrinogen-III oxidase, EC 1.3.99.22
   2 S Adenosyl L methionine c + CoproporphyrinogenIII_c -> 2 CO2_c + 2 5 Deoxyadenosine c + 2 L Methionine c + ProtoporphyrinogenIX_c  (cytosol)
   Genes: GenBank_oxygen__independent_coproporphyrinogen_III_oxidase_Clo1313_0930 or GenBank_Coproporphyrinogen_dehydrogenase_Clo1313_0912 or GenBank_Radical_SAM_domain_protein_Clo1313_0137 or GenBank_Radical_SAM_domain_protein_Clo1313_0138 or GenBank_Radical_SAM_domain_protein_Clo1313_0139 or GenBank_Radical_SAM_domain_protein_Clo1313_0142 or GenBank_Radical_SAM_domain_protein_Clo1313_0152 or GenBank_Radical_SAM_domain_protein_Clo1313_0626 or GenBank_Radical_SAM_domain_protein_Clo1313_0658 or GenBank_Radical_SAM_domain_protein_Clo1313_0735 or GenBank_Radical_SAM_domain_protein_Clo1313_0948 or GenBank_Radical_SAM_domain_protein_Clo1313_1094 or GenBank_Radical_SAM_domain_protein_Clo1313_1119 or GenBank_Radical_SAM_domain_protein_Clo1313_1287 or GenBank_Radical_SAM_domain_protein_Clo1313_1312 or GenBank_Radical_SAM_domain_protein_Clo1313_1704 or GenBank_radical_SAM_domain__containing_protein_Clo1313_1814 or GenBank_Radical_SAM_domain_protein_Clo1313_1997 or GenBank_Radical_SAM_domain_protein_Clo1313_2077 or GenBank_Radical_SAM_domain_protein_Clo1313_2334 or GenBank_Radical_SAM_domain_protein_Clo1313_2531

60. Cobinamide adenyltransferase, EC 2.5.1.17
   ATP_c + Cobinamide_c -> Adenosyl cobinamide c + Triphosphate_c + H plus c  (cytosol)
   Genes: GenBank_ATP:corrinoid_adenosyltransferase_BtuR/CobO/CobP_Clo1313_1251

61. 3,4-Dihydroxy-2-butanone-4-phosphate synthase, EC 4.1.99.12
   D Ribulose 5 phosphate c -> 3 4 dihydroxy 2 butanone4 phosphate c + Formate_c + H plus c  (cytosol)
   Genes: GenBank_3,4__dihydroxy__2__butanone_4__phosphate_synthase_Clo1313_2125

62. Riboflavin synthase, EC 2.5.1.9
   2 6 7 Dimethyl 8 1 D ribityllumazine c -> 4 1 D Ribitylamino 5 aminouracil c + Riboflavin_c  (cytosol)
   Genes: GenBank_riboflavin_synthase,_alpha_subunit_Clo1313_2126

63. Riboflavin kinase, EC 2.7.1.26
   ATP_c + Riboflavin_c -> ADP_c + FMN_c + H plus c  (cytosol)
   Genes: GenBank_riboflavin_biosynthesis_protein_RibF_Clo1313_1229 or GenBank_prolipoprotein_diacylglyceryl_transferase_Clo1313_1233

64. 4-aminobenzoate synthase, EC 4.1.3.38
   ADC_c -> ABEE_c + H plus c + Pyruvate_c  (cytosol)

65. Dihydropteroate synthase, EC 2.5.1.15
   ABEE_c + 2 Amino 4 hydroxy 6 hydroxymethyl 7 8 dihydropteridinediphosphate c -> Dihydropteroate_c + H plus c + PPi_c  (cytosol)
   Genes: GenBank_dihydropteroate_synthase_Clo1313_0168